One subsystem of 193567.3 (emmamglass/PATHGENN), a genome-scale metabolic model of Streptococcus pyogenes SSI-1: 10 reactions and 3 genes.
The model file names no subsystems; reactions are grouped by the subsystem or pathway that their identifiers have in BiGG, VMH, KEGG or MetaCyc, so a group may be only a fragment of its pathway.
Identifiers like spg:SpyM3_0626 are KEGG genes, often of other species, which seem to stand in for this genome's matching genes.

1. Valine Transaminase, EC 2.6.1.42, 2.6.1.6
   2-Oxoglutarate + L-Valine ⇌ L-Glutamate + 3-Methyl-2-oxobutanoate  (cytosol)
   Genes: spg:SpyM3_0626

2. Isoleucine Transaminase, EC 2.6.1.42
   L-Isoleucine + 2-Oxoglutarate ⇌ L-Glutamate + 3MOP  (cytosol)
   Genes: spg:SpyM3_0626

3. BRANCHED-CHAINAMINOTRANSFERLEU-RXN, EC 2.6.1.42, 2.6.1.6, 2.6.1.67
   L-Leucine + 2-Oxoglutarate ⇌ L-Glutamate + 4MOP  (cytosol)
   Genes: spg:SpyM3_0626

4. 3-methyl-2-oxobutanoate dehydrogenase, 4-Methyl-2-oxopentanoate transforming, EC 1.2.4.4
   4MOP + TPP + H+ ⇌ 3-Methyl-1-hydroxybutyl-TPP + CO2  (cytosol)
   Genes: phm:PSMK_10410

5. 3-methyl-2-oxobutanoate dehydrogenase, 3-Methyl-2-oxopentanoate transforming, EC 1.2.4.4
   3MOP + TPP + H+ ⇌ 2-Methyl-1-hydroxybutyl-TPP + CO2  (cytosol)
   Genes: phm:PSMK_10410

6. 3-methyl-2-oxobutanoate dehydrogenase, EC 1.2.4.4
   TPP + H+ + 3-Methyl-2-oxobutanoate ⇌ CO2 + 2-Methyl-1-hydroxypropyl-TPP  (cytosol)
   Genes: phm:PSMK_10410

7. 3-methyl-2-oxobutanoate dehydrogenase, 2-Methyl-1-hydroxypropyl-ThPP transforming, EC 1.2.4.4
   2-Methyl-1-hydroxypropyl-TPP + Lipoamide ⇌ TPP + S-(2-Methylpropionyl)-dihydrolipoamide  (cytosol)
   Genes: phm:PSMK_10410

8. (S)-3-Hydroxyisobutyryl-CoA hydro-lyase, EC 4.2.1.17
   Methacrylyl-CoA + H2O ⇌ (S)-3-Hydroxyisobutyryl-CoA  (cytosol)
   Genes: dex:HWD60_13890

9. Enoyl-Coa Hydratase, 3-Hydroxyisovaleryl-Coa Forming, EC 4.2.1.17
   Dimethylacryloyl-CoA + H2O ⇌ 3-Hydroxyisovaleryl-CoA  (cytosol)
   Genes: dex:HWD60_13890

10. Unsaturated Acyl-Coa Hydratase, EC 4.2.1.17
   2-methyl-3-hydroxy-butyryl-CoA ⇌ Tiglyl-CoA + H2O  (cytosol)
   Genes: dex:HWD60_13890

Subsystem: Valine, leucine and isoleucine degradation